Hyaluronan metabolism in Homo sapiens
Subsystem of Recon2.v04 (opencobra/cobratoolbox), a genome-scale metabolic model of Homo sapiens. It holds 5 reactions and 7 genes.

1. beta-glucuronidase, lysosomal (GLCAASE8ly), EC 3.2.1.31
   H2O + hyaluronan -> D-glucuronate + hyaluronan degradation product 1  (lysosome)
   Genes: (GUSB) or (HYAL3)
   Evidence: PMID 3468507, 3924735, 3987656

2. beta-N-acetylhexosaminidase, lysosomal (NACHEX27ly), EC 3.2.1.52
   H2O + hyaluronan degradation product 1 -> N-acetyl-D-glucosamine + hyaluronan biosynthesis, precursor 1  (lysosome)
   Genes: (HEXA and HEXB) or (HEXA) or (HEXB)
   Evidence: PMID 10336991, 11707436, 12562784

3. beta-glucuronidase, lysosomal (GLCAASE9ly), EC 3.2.1.31
   2 H2O + hyaluronan biosynthesis, precursor 1 -> N-acetyl-D-glucosamine + D-glucuronate  (lysosome)
   Genes: GUSB
   Evidence: PMID 3468507, 3924735, 3987656

4. hyaluronan synthase (HAS1), EC 2.4.1.212
   UDP-N-acetyl-alpha-D-glucosamine(2-) [cytosol] + UDP-D-glucuronate [cytosol] -> 2 H+ [cytosol] + 2 UDP [cytosol] + hyaluronan biosynthesis, precursor 1 [extracellular space]
   Genes: (HAS3) or (HAS1) or (HAS3) or (HAS2)
   Evidence: PMID 12512858, 8651928, 8798477, 8798544, 9083017

5. hyaluronan synthase (HAS2), EC 2.4.1.212
   hyaluronan biosynthesis, precursor 1 [extracellular space] + UDP-N-acetyl-alpha-D-glucosamine(2-) [cytosol] + UDP-D-glucuronate [cytosol] -> 2 H+ [cytosol] + 2 UDP [cytosol] + hyaluronan [extracellular space]
   Genes: (HAS3) or (HAS1) or (HAS3) or (HAS2)
   Evidence: PMID 12512858, 8651928, 8798477, 8798544, 9083017

Genes: GUSB, HYAL3, HAS3, HAS1, HAS2, HEXA, HEXB